EICOSANOID METABOLISM in an organism or community that the file does not name
Subsystem of OCT_reduced_model_CF_WT_P2_Bio143 (LewisLabUCSD/iCHO3K), a genome-scale metabolic model of an organism or community that the file does not name. It holds 20 reactions and 18 genes.

1. Arachidonate 5-lipoxygenase (ALOX52), EC 1.13.11.34
   5-hydroperoxy-6-trans-8,11,14-cis-eicosatetraenoate → h2o + leukotriene a4 cytosol  (cytosol)
   Genes: Alox5

2. Leukotriene A-4 hydrolase (LTA4H), EC 3.3.2.6
   h2o + leukotriene a4 cytosol → 5,12-dihydroxy-6,8,10,14-eicosatetraenoic acid  (cytosol)
   Genes: Lta4h

3. RE3010 (RE3010C)
   NAD+ + 5,12-dihydroxy-6,8,10,14-eicosatetraenoic acid ⇌ H+ + NADH + 12-oxo-leukotriene b4  (cytosol)
   Genes: Chcr2 or LOC100752270 or Chcr1 or Cbr3

4. NADP-Dependent Leukotriene B4 12-Hydroxydehydrogenase (LTB4DH)
   NADP+ + 5,12-dihydroxy-6,8,10,14-eicosatetraenoic acid → H+ + NADPH + 12-oxo-leukotriene b4  (cytosol)
   Genes: Ptgr1

5. RE3010 (RE3010M)
   NAD+ + leukotriene b4(1-) ⇌ H+ + NADH + 12-oxo-leukotriene b4  (mitochondrion)
   Genes: LOC100771290

6. RE3432 (RE3432M)
   H+ + NADPH + 10,11-dihydro-12-oxo-ltb4 ⇌ NADP+ + 10,11-dihydro-12-epi-leukotriene b4  (mitochondrion)
   Genes: LOC100771290

7. RE3446 (RE3446M)
   CoA + atp c10h12n5o13p3 + 10,11-dihydro-12-epi-leukotriene b4 ⇌ amp c10h12n5o7p + diphosphate + 10,11-dihydro-ltb4-coa  (mitochondrion)
   Genes: Acsl6 or Acsl5 or Acsl3 or Acsl1 or Acsl4

8. Long-Chain-Fatty-Acid Coenzyme A Ligase (HMR_1264)
   CoA + atp c10h12n5o13p3 + 10,11-dihydro-leukotriene b4 ⇌ amp c10h12n5o7p + diphosphate + 10,11-dihydro-ltb4-coa  (mitochondrion)
   Genes: Acsl4 or Acsbg1 or Acsl3 or Acsbg2 or Slc27a2 or Acsl1 or Acsl6 or Acsl5

9. RE3432 (RE3432X)
   H+ + NADPH + 10,11-dihydro-12-oxo-ltb4 ⇌ NADP+ + 10,11-dihydro-12-epi-leukotriene b4  (peroxisome)
   Genes: LOC100771290

10. RE3446 (RE3446X)
   CoA + atp c10h12n5o13p3 + 10,11-dihydro-12-epi-leukotriene b4 ⇌ diphosphate + amp c10h12n5o7p + 10,11-dihydro-ltb4-coa  (peroxisome)
   Genes: Acsl6 or Acsl3 or Acsl1 or Acsl4 or Slc27a2 or Acsl5

11. Long-Chain-Fatty-Acid Coenzyme A Ligase (HMR_1266)
   CoA + atp c10h12n5o13p3 + 10,11-dihydro-leukotriene b4 ⇌ diphosphate + amp c10h12n5o7p + 10,11-dihydro-ltb4-coa  (peroxisome)
   Genes: Acsl4 or Acsbg1 or Acsl3 or Acsbg2 or Slc27a2 or Acsl1 or Acsl6 or Acsl5

12. Carbonyl Reductase (NADPH) (HMR_1102)
   NADP+ + leukotriene b4(1-) → H+ + NADPH + 12-oxo-leukotriene b4  (mitochondrion)
   Genes: Cbr3

13. Carbonyl Reductase (NADPH) (HMR_1232)
   H+ + NADPH + 10,11-dihydro-12-oxo-ltb4 → NADP+ + 10,11-dihydro-leukotriene b4  (mitochondrion)
   Genes: Cbr3

14. Carbonyl Reductase (NADPH) (HMR_1233)
   H+ + NADPH + 10,11-dihydro-12-oxo-ltb4 → NADP+ + 10,11-dihydro-leukotriene b4  (peroxisome)
   Genes: Cbr3

15. Carbonyl reductase [NADPH] 1 (CBR2), EC 1.1.1.189
   H+ + NADPH + prostaglandin e2 → NADP+ + prostaglandin f2alpha  (cytosol)
   Genes: Chcr2 or LOC100752270 or Chcr1 or LOC100753466

16. HMR 1325 (HMR_1325)
   NAD+ + prostaglandin f2alpha → H+ + NADH + prostaglandin h2  (cytosol)

17. Prostaglandin-E Synthase (PGESc), EC 5.3.99.3
   prostaglandin h2 → prostaglandin e2  (cytosol)
   Genes: Ptges3

18. RE3431 (RE3431C)
   10,11-dihydro-leukotriene b4 ⇌ 10,11-dihydro-12-epi-leukotriene b4  (cytosol)

19. Carbonyl Reductase (NADPH) (HMR_1280)
   NADP+ + 10,11-dihydro-12-epi-leukotriene b4 ⇌ H+ + NADPH + 10,11-dihydro-12-oxo-ltb4  (cytosol)
   Genes: LOC100771290 or Cbr3

20. RE3432 (RE3432C)
   H+ + NADPH + 10,11-dihydro-12-oxo-ltb4 ⇌ NADP+ + 10,11-dihydro-leukotriene b4  (cytosol)
   Genes: Chcr2 or LOC100752270 or Chcr1 or Cbr3

Genes: Alox5, Chcr2, LOC100752270, Chcr1, LOC100753466, Lta4h, Ptges3, Cbr3, LOC100771290, Acsl6, Acsl5, Acsl3, Acsl1, Acsl4, Slc27a2, Acsbg1, Acsbg2, Ptgr1